1217648.3 (emmamglass/ProbioticsAndWomensHealth): Styrene degradation
Organism: Acinetobacter beijerinckii CIP 110307
4 reactions and 6 genes.
The model file names no subsystems; reactions are grouped by the subsystem or pathway that their identifiers have in BiGG, VMH, KEGG or MetaCyc, so a group may be only a fragment of its pathway.
Identifiers like miz:BAB75_22750 are KEGG genes, often of other species, which seem to stand in for this genome's matching genes.

- 3-Vinylcatechol + O2 → 2-Hydroxy-6-oxoocta-2,4,7-trienoate + H+ in the cytosol. rxn03704 (EC 1.13.11.2), encoded by miz:BAB75_22750.
- 2-Hydroxy-6-oxoocta-2,4,7-trienoate + H2O → H+ + Acrylate + Oxopent-4-enoate in the cytosol. 2-Hydroxy-6-oxoocta-2,4,7-trienoate formylhydrolase (EC 3.7.1.9), encoded by pmes:FX988_02538.
- Acrylamide + H2O → Acrylate + NH3 in the cytosol. Acrylamidase (EC 3.5.1.4), encoded by ads:FPL17_06420 or vei:Veis_0353 or lagg:B0E33_10030.
- NH3 + PACT → Benzyl cyanide + 2 H2O + H+ in the cytosol. NIT2 (NITRILASE 2) (EC 3.5.5.1), encoded by amc:MADE_1001325.

Genes: miz:BAB75_22750, ads:FPL17_06420, vei:Veis_0353, lagg:B0E33_10030, pmes:FX988_02538, amc:MADE_1001325